Caulobacter_crescentus_CB15_SEED_model (yw595/SEED): Branched-Chain Amino Acid Biosynthesis
Organism: Caulobacter vibrioides CB15
15 reactions and 11 genes.

- H2O + NAD + L-Valine <-> NADH + NH3 + H+ + 3-Methyl-2-oxobutanoate in the cytosol. L-Valine:NAD+ oxidoreductase(deaminating) (EC 1.4.1.9), encoded by peg.2065.
- H2O + Acetyl-CoA + 3-Methyl-2-oxobutanoate -> CoA + H+ + 2-Isopropylmalate in the cytosol. 3-Carboxy-3-hydroxy-4-methylpentanoate 3-methyl-2-oxobutanoate-lyase (EC 4.1.3.12), encoded by peg.1532.
- 2-Isopropylmalate <-> H2O + 2-Isopropylmaleate in the cytosol. 2-Isopropylmalate hydro-lyase (EC 4.2.1.33), encoded by peg.194 and peg.195.
- 3-Isopropylmalate <-> H2O + 2-Isopropylmaleate in the cytosol. 3-Isopropylmalate hydro-lyase (EC 4.2.1.33), encoded by peg.194 and peg.195.
- NAD + 3-Isopropylmalate <-> NADH + H+ + 2-isopropyl-3-oxosuccinate in the cytosol. 3-Isopropylmalate:NAD+ oxidoreductase (EC 1.1.1.85), encoded by peg.192.
- H2O + NAD + L-Isoleucine <-> NADH + NH3 + H+ + 3MOP in the cytosol. L-Isoleucine:NAD+ oxidoreductase(deaminating) (EC 1.4.1.9), encoded by peg.2065.
- NADP + 2,3-Dihydroxy-3-methylvalerate <-> NADPH + H+ + (R)-3-Hydroxy-3-methyl-2-oxopentanoate in the cytosol. (R)-2,3-Dihydroxy-3-methylpentanoate:NADP+ oxidoreductase (EC 1.1.1.86), encoded by peg.2103.
- 2-Aceto-2-hydroxybutanoate <-> (R)-3-Hydroxy-3-methyl-2-oxopentanoate in the cytosol. (S)-2-Aceto-2-hydroxybutanoate:NADP+ oxidoreductase (isomerizing) (EC 1.1.1.86), encoded by peg.2103.
- ALCTT <-> 2-Oxo-3-hydroxyisovalerate in the cytosol. 2-Acetolactate methylmutase (EC 5.4.99.3), encoded by peg.2103.
- NADP + 2,3-Dihydroxy-isovalerate <-> NADPH + H+ + 2-Oxo-3-hydroxyisovalerate in the cytosol. (R)-2,3-Dihydroxy-3-methylbutanoate:NADP+ oxidoreductase (EC 1.1.1.86), encoded by peg.2103.
- L-Threonine -> NH3 + 2-Oxobutyrate in the cytosol. L-threonine ammonia-lyase (EC 4.3.1.19), encoded by (peg.3079) or (peg.3609).
- 2-Oxobutyrate + 2-Hydroxyethyl-ThPP <-> TPP + 2-Aceto-2-hydroxybutanoate in the cytosol. (S)-2-Aceto-2-hydroxybutanoate pyruvate-lyase (carboxylating) (EC 2.2.1.6), encoded by peg.2083 and peg.2084.
- TPP + ALCTT <-> Pyruvate + 2-Hydroxyethyl-ThPP in the cytosol. 2-Acetolactate pyruvate-lyase (carboxylating) (EC 2.2.1.6), encoded by peg.2083 and peg.2084.
- 2,3-Dihydroxy-isovalerate -> H2O + 3-Methyl-2-oxobutanoate in the cytosol. 2,3-Dihydroxy-3-methylbutanoate hydro-lyase (EC 4.2.1.9), encoded by peg.3018.
- 2,3-Dihydroxy-3-methylvalerate -> H2O + 3MOP in the cytosol. (R)-2,3-Dihydroxy-3-methylpentanoate hydro-lyase (EC 4.2.1.9), encoded by peg.3018.

Genes: peg.2065, peg.2083, peg.2084, peg.194, peg.195, peg.192, peg.1532, peg.2103, peg.3079, peg.3609, peg.3018